Pathway: Arginine and proline metabolism - Acinetobacter sp. TTH0-4
KEGG pathway att00330
Organism: Acinetobacter sp. TTH0-4 (Prokaryotes > Bacteria > other Gammaproteobacteria > Acinetobacter)
Derived from the reference map by orthology, which does not show that the pathway is active here.
Only part of this genome's gene assignments is listed here.
Class: Metabolism > Amino acid metabolism

Proline biosynthesis, glutamate => proline (module M00015, complete in this genome):
Step 1: L-Glutamate => L-Glutamyl 5-phosphate. ATP + L-Glutamate <=> ADP + L-Glutamyl 5-phosphate (R00239, EC 2.7.2.11). Catalysed by glutamate 5-kinase: AMQ28_02820.
Step 2: L-Glutamyl 5-phosphate => L-Glutamate 5-semialdehyde. L-Glutamate 5-semialdehyde + Orthophosphate + NADP+ <=> L-Glutamyl 5-phosphate + NADPH + H+ (R03313, EC 1.2.1.41). Catalysed by glutamate-5-semialdehyde dehydrogenase: AMQ28_05475.
Step 3: L-Glutamate 5-semialdehyde <=> (S)-1-Pyrroline-5-carboxylate. L-Glutamate 5-semialdehyde <=> (S)-1-Pyrroline-5-carboxylate + H2O (R03314). Non-enzymatic.
Step 4: (S)-1-Pyrroline-5-carboxylate <=> L-Proline. L-Proline + NADP+ <=> (S)-1-Pyrroline-5-carboxylate + NADPH + H+ (R01251, EC 1.5.1.2). Catalysed by pyrroline-5-carboxylate reductase: AMQ28_05245.

Further reactions:
- N4-Acetylaminobutanal => 4-Acetamidobutanoate. N4-Acetylaminobutanal + NAD+ + H2O <=> 4-Acetamidobutanoate + NADH + H+ (R05050, EC 1.2.1.3). Catalysed by aldehyde dehydrogenase (NAD+): AMQ28_01610.
- (S)-1-Pyrroline-5-carboxylate <=> L-Proline. L-Proline + NAD+ <=> (S)-1-Pyrroline-5-carboxylate + NADH + H+ (R01248, EC 1.5.1.2). Catalysed by pyrroline-5-carboxylate reductase: AMQ28_05245.
- 4-Guanidinobutanamide => 4-Guanidinobutanoate. 4-Guanidinobutanamide + H2O <=> 4-Guanidinobutanoate + Ammonia (R03180, EC 3.5.1.4). Catalysed by amidase: AMQ28_01085.
- 4-Aminobutyraldehyde => 4-Aminobutanoate. 4-Aminobutyraldehyde + NADP+ + H2O <=> 4-Aminobutanoate + NADPH + H+ (R01986, EC 1.2.1.3). Catalysed by aldehyde dehydrogenase (NAD+): AMQ28_01610.
- 4-Aminobutyraldehyde => 4-Aminobutanoate. 4-Aminobutyraldehyde + NAD+ + H2O <=> 4-Aminobutanoate + NADH + H+ (R02549, EC 1.2.1.3). Catalysed by aldehyde dehydrogenase (NAD+): AMQ28_01610.
- L-1-Pyrroline-3-hydroxy-5-carboxylate => Hydroxyproline. Hydroxyproline + NAD+ <=> L-1-Pyrroline-3-hydroxy-5-carboxylate + NADH + H+ (R03291, EC 1.5.1.2). Catalysed by pyrroline-5-carboxylate reductase: AMQ28_05245.
- L-1-Pyrroline-3-hydroxy-5-carboxylate => Hydroxyproline. Hydroxyproline + NADP+ <=> L-1-Pyrroline-3-hydroxy-5-carboxylate + NADPH + H+ (R03293, EC 1.5.1.2). Catalysed by pyrroline-5-carboxylate reductase: AMQ28_05245.
- L-erythro-4-Hydroxyglutamate => (4R)-4-Hydroxy-2-oxoglutarate. L-erythro-4-Hydroxyglutamate + 2-Oxoglutarate <=> (4R)-4-Hydroxy-2-oxoglutarate + L-Glutamate (R05052, EC 2.6.1.1). Catalysed by aspartate aminotransferase: AMQ28_12850.

Modules complete in this genome:
- Proline biosynthesis, glutamate => proline (M00015)
